Aminosugar metabolism in Escherichia coli KTE21
Subsystem of AGORA2 Escherichia coli KTE21, a genome-scale metabolic model of Escherichia coli KTE21, version 2.01. It holds 18 reactions and 34 genes.

1. N-Acetylneuraminate lyase (ACNML), EC 4.1.3.3
   N-acetylneuraminate => N-acetyl-D-mannosamine + Pyruvate  (cytosol)
   Genes: (WP_000224714.1 or WE9_RS14900 or WP_001149834.1 or WE9_RS16405) or (WP_001149834.1 or WE9_RS16405 or WP_000224714.1 or WE9_RS14900)

2. N-Acetyl-D-Mannosamine Kinase (AMANK), EC 2.7.1.60
   N-acetyl-D-mannosamine + ATP => N-acetyl-D-mannosamine 6-phosphate(2-) + ADP + H+  (cytosol)
   Genes: WE9_RS14915 or WE9_RS16410 or WP_001521288.1 or WP_000209000.1

3. N-acetylmannosamine 6-phosphate epimerase (AMANAPEr), EC 5.1.3.9
   N-acetyl-D-mannosamine 6-phosphate(2-) <=> N-acetyl-D-glucosamine 6-phosphate(2-)  (cytosol)
   Genes: WE9_RS14910

4. Phosphoacetylglucosamine Mutase (ACGAMPM), EC 5.4.2.3
   N-acetyl-D-glucosamine 6-phosphate(2-) <=> N-Acetyl-D-glucosamine 1-phosphate  (cytosol)
   Genes: WP_001521456.1 or WP_000816471.1 or WE9_RS25100

5. UDP-N-Acetylglucosamine Diphosphorylase (UAGDP), EC 2.7.7.23
   N-Acetyl-D-glucosamine 1-phosphate + H+ + UTP => Diphosphate + UDP-N-acetyl-alpha-D-glucosamine(2-)  (cytosol)
   Genes: 1169340.3.4881_5_4.peg

6. UDP-N-acetylglucosamine 2-epimerase (UAG2E), EC 5.1.3.14
   UDP-N-acetyl-alpha-D-glucosamine(2-) <=> UDP-N-acetyl-D-mannosamine  (cytosol)
   Genes: WE9_RS11785 or WP_001306792.1

7. UDP-N-acetyl-D-mannosamine oxidoreductase (UACMAMO), EC 1.1.1.336
   H2O + 2 NAD+ + UDP-N-acetyl-D-mannosamine => 3 H+ + 2 NADH + UDP-N-acetyl-D-mannosaminouronate  (cytosol)
   Genes: WE9_RS11780 or WP_001521756.1

8. UDP-N-acetyl-D-glucosamine 2-epimerase (Hydrolysis) (UAG2EMA), EC 3.2.1.183, 5.1.3.14, 5.1.3.7
   H2O + UDP-N-acetyl-alpha-D-glucosamine(2-) <=> N-acetyl-D-mannosamine + H+ + UDP  (cytosol)
   Genes: WE9_RS11785 or WP_001306792.1

9. N-Acetyl-D-mannosamine 6-phosphate hydrolase (AMAPH)
   N-acetyl-D-mannosamine + phosphate <=> N-acetyl-D-mannosamine 6-phosphate(2-) + H2O  (cytosol)
   Genes: WP_001336489.1

10. UDP-N-Acetylglucosamine 4-Epimerase (UAG4E), EC 5.1.3.7
   UDP-N-acetyl-alpha-D-glucosamine(2-) <=> UDP-N-acetyl-D-galactosamine(2-)  (cytosol)
   Genes: WE9_RS05505 or (WP_001522632.1 or WE9_RS05505)

11. UDP-N-acetylglucosamine acyltransferase (UAGAAT), EC 2.3.1.129
   (R)-3-Hydroxytetradecanoyl-[acyl-carrier protein] + UDP-N-acetyl-alpha-D-glucosamine(2-) <=> acyl carrier protein + UDP-3-O-(3-hydroxytetradecanoyl)-N-acetylglucosamine  (cytosol)
   Genes: WP_000565966.1 or WE9_RS24125

12. UDP-N-acetylglucosamine 1-carboxyvinyltransferase (EC 2.5.1.7) (UAGCVT_r)
   Phosphoenolpyruvate + UDP-N-acetyl-alpha-D-glucosamine(2-) <=> phosphate + UDP-N-acetyl-3-O-(1-carboxyvinyl)-D-glucosamine  (cytosol)
   Genes: WE9_RS15050 or WP_000357259.1

13. N-Acetylglucosamine-6-Phosphate Deacetylase (AGDC), EC 3.5.1.25
   N-acetyl-D-glucosamine 6-phosphate(2-) + H2O => Acetate + D-Glucosamine 6-phosphate  (cytosol)
   Genes: WE9_RS05940 or WP_000271154.1 or WP_001521383.1

14. Glucosamine-6-Phosphate Deaminase (G6PDA), EC 3.5.99.6
   D-Glucosamine 6-phosphate + H2O => D-Fructose 6-phosphate + Ammonium  (cytosol)
   Genes: WP_001521386.1 or WP_001237072.1 or WE9_RS05935

15. Glutamine-Fructose-6-Phosphate Transaminase (GF6PTA), EC 2.6.1.16
   D-Fructose 6-phosphate + L-glutamine => D-Glucosamine 6-phosphate + L-glutamate  (cytosol)
   Genes: 1169340.3.4880.peg

16. Hexosaminidase (AHEXASE3), EC 3.2.1.52
   N,N-diacetylchitobiose + H2O <=> 2 N-acetyl-D-glucosamine  (cytosol)
   Genes: WP_000529285.1

17. UDPglucosamine 4-epimerase (G4E)
   UDP-glucosamine <=> UDP-galactosamine  (cytosol)
   Genes: WP_001522632.1 or WE9_RS05505

18. Hexokinase (D-Glucosamine:ATP) (HEX10), EC 2.7.1.1, 2.7.1.8
   ATP + D-Glucosamine => ADP + D-Glucosamine 6-phosphate + H+  (cytosol)
   Genes: WE9_RS20410 or WP_001520861.1

Genes: WP_001521456.1, WP_000816471.1, WE9_RS25100, WP_000224714.1, WE9_RS14900, WP_001149834.1, WE9_RS16405, WE9_RS05940, WP_000271154.1, WP_001521383.1, WP_000529285.1, WE9_RS14910, WE9_RS14915, WE9_RS16410, WP_001521288.1, WP_000209000.1, WP_001336489.1, WP_001522632.1, WE9_RS05505, WP_001521386.1, WP_001237072.1, WE9_RS05935, 1169340.3.4880.peg, WE9_RS20410, WP_001520861.1, WE9_RS11780, WP_001521756.1, WE9_RS11785, WP_001306792.1, WP_000565966.1, WE9_RS24125, WE9_RS15050, WP_000357259.1, 1169340.3.4881_5_4.peg